One subsystem of AGORA2 Escherichia coli KTE194, a genome-scale metabolic model of Escherichia coli KTE194, version 2.01: 20 reactions and 18 genes.

1. 1-deoxy-D-xylulose 5-phosphate synthase, EC 4.1.3.37
   Glyceraldehyde 3-phosphate + H+ + Pyruvate -> CO2 + 1-deoxy-D-xylulose 5-phosphate  (cytosol)
   Genes: 1181740.3.811.peg

2. 1-deoxy-D-xylulose reductoisomerase, reversible, EC 1.1.1.267
   1-deoxy-D-xylulose 5-phosphate + H+ + NADPH <-> 2-C-methyl-D-erythritol 4-phosphate + NADP+  (cytosol)
   Genes: A13Y_RS20880 or WP_000811913.1

3. 2-C-methyl-D-erythritol 4-phosphate cytidylyltransferase, EC 2.7.7.60
   2-C-methyl-D-erythritol 4-phosphate + CTP + H+ -> 4-(cytidine 5-diphospho)-2-C-methyl-D-erythritol + Diphosphate  (cytosol)
   Genes: A13Y_RS07950 or WP_000246149.1

4. 4-(cytidine 5-diphospho)-2-C-methyl-D-erythritol kinase, EC 2.7.1.148
   4-(cytidine 5-diphospho)-2-C-methyl-D-erythritol + ATP -> 2-phospho-4-(cytidine 5-diphospho)-2-C-methyl-D-erythritol + ADP + H+  (cytosol)
   Genes: A13Y_RS15180

5. 2-C-methyl-D-erythritol 2,4-cyclodiphosphate synthase, EC 4.6.1.12
   2-phospho-4-(cytidine 5-diphospho)-2-C-methyl-D-erythritol -> 2-C-methyl-D-erythritol 2,4-cyclodiphosphate + CMP  (cytosol)
   Genes: A13Y_RS07955 or WP_001219238.1

6. 2C-methyl-D-erythritol 2,4 cyclodiphosphate dehydratase, EC 1.17.7.1
   2-C-methyl-D-erythritol 2,4-cyclodiphosphate + NADH -> 1-hydroxy-2-methyl-2-(E)-butenyl 4-diphosphate + H2O + NAD+  (cytosol)
   Genes: A13Y_RS08920

7. 1-hydroxy-2-methyl-2-(E)-butenyl 4-diphosphate reductase (dmpp), EC 1.17.1.2
   1-hydroxy-2-methyl-2-(E)-butenyl 4-diphosphate + H+ + NADH -> Dimethylallyl diphosphate + H2O + NAD+  (cytosol)
   Genes: WP_001166403.1 or A13Y_RS21605

8. Dimethylallyl-diphosphate:aspulvinone-E dimethylallyltransferase
   Aspulvinone E + 2 Dimethylallyl diphosphate <-> Aspulvinone H + 2 Diphosphate  (cytosol)
   Genes: A13Y_RS00775

9. 4-hydroxy-3-methylbut-2-enyl diphosphate reductase (NADP), reversible, EC 1.17.1.2
   1-hydroxy-2-methyl-2-(E)-butenyl 4-diphosphate + H+ + NADPH <-> Dimethylallyl diphosphate + H2O + NADP+  (cytosol)
   Genes: A13Y_RS21605 or WP_001166403.1

10. dimethylallyl-diphosphate:leachianone-G 2-dimethylallyltransferase
   Dimethylallyl diphosphate + Leachianone G <-> Diphosphate + Sophoraflavanone G  (cytosol)
   Genes: A13Y_RS22945

11. dimethylallyl-diphosphate:naringenin 8-dimethylallyltransferase
   Dimethylallyl diphosphate + Naringenin <-> Flavaprenin + Diphosphate  (cytosol)
   Genes: WP_001305044.1 or A13Y_RS01390

12. 1-hydroxy-2-methyl-2-(E)-butenyl 4-diphosphate reductase (ipdp), EC 1.17.1.2
   1-hydroxy-2-methyl-2-(E)-butenyl 4-diphosphate + H+ + NADH -> H2O + Isopentenyl diphosphate + NAD+  (cytosol)
   Genes: WP_001166403.1 or A13Y_RS21605

13. geranylgeranyltranstransferase, EC 2.5.1.81
   2-trans,6-trans,10-trans-geranylgeranyl diphosphate(3-) + Isopentenyl diphosphate -> all-trans-Pentaprenyl diphosphate + Diphosphate  (cytosol)
   Genes: A13Y_RS05290 or WP_001047347.1

14. trans-pentaprenyltranstransferase, EC 2.5.1.90
   Isopentenyl diphosphate + all-trans-Pentaprenyl diphosphate -> all-trans-Hexaprenyl diphosphate + Diphosphate  (cytosol)
   Genes: A13Y_RS05290 or WP_001047347.1

15. trans-hexaprenyltranstransferase, EC 2.5.1.30
   all-trans-Hexaprenyl diphosphate + Isopentenyl diphosphate -> all-trans-Heptaprenyl diphosphate + Diphosphate  (cytosol)
   Genes: A13Y_RS05290 or WP_001047347.1

16. all-trans-Heptaprenyltransferase, EC 2.5.1.90
   all-trans-Heptaprenyl diphosphate + Isopentenyl diphosphate -> all-trans-Octaprenyl diphosphate + Diphosphate  (cytosol)
   Genes: WP_001047347.1 or A13Y_RS05290

17. prenyl transferase, EC 2.5.1.30
   Farnesyl diphosphate + 4 Isopentenyl diphosphate -> all-trans-Heptaprenyl diphosphate + 4 Diphosphate  (cytosol)

18. isopentenyl-diphosphateNAD(P)+ oxidoreductase, EC 1.17.1.2
   1-hydroxy-2-methyl-2-(E)-butenyl 4-diphosphate + H+ + NADPH -> H2O + Isopentenyl diphosphate + NADP+  (cytosol)
   Genes: A13Y_RS21605 or WP_001166403.1

19. S-prenyl-L-cysteine:oxygen oxidoreductase
   H2O + O2 + Prenyl-L-cysteine -> L-cysteine + Hydrogen peroxide + Prenal  (cytosol)
   Genes: WP_001305659.1

20. solanesyl-diphosphate:4-hydroxybenzoate nonaprenyltransferase
   4-hydroxybenzoate + all-trans-Nonaprenyl diphosphate; solanesyl diphosphate <-> Nonaprenyl-4-hydroxybenzoate + Diphosphate  (cytosol)
   Genes: A13Y_RS00775

Genes: A13Y_RS15180, A13Y_RS00775, WP_001166403.1, A13Y_RS21605, A13Y_RS20880, WP_000811913.1, 1181740.3.811.peg, A13Y_RS05290, WP_001047347.1, A13Y_RS22945, A13Y_RS08920, A13Y_RS07955, WP_001219238.1, A13Y_RS07950, WP_000246149.1, WP_001305044.1, A13Y_RS01390, WP_001305659.1

Subsystem: Terpenoid backbone biosynthesis